One subsystem of 1496.3068.PATRIC.KEGGprot.bhi (csbl/cdifficile_diet_interactions), a genome-scale metabolic model of an organism or community that the file does not name: 8 reactions and 11 genes.
The model file names no subsystems; reactions are grouped by the subsystem or pathway that their identifiers have in BiGG, VMH, KEGG or MetaCyc, so a group may be only a fragment of its pathway.
The model names genes by KEGG entries, such as mzi:HWN40_01995. These are probably homologs, not this organism's own genes.

1. Reduced Ferredoxin:Acetylene Oxidoreductase (Atp-Hydrolysing), EC 1.18.6.1
   Ethyne + H2O + ATP + H+ + Reducedferredoxin <=> Ethylene + ADP + Phosphate + Oxidizedferredoxin  (cytosol)
   Genes: mzi:HWN40_01995 or metf:CFE53_03355 or mig:Metig_1419

2. Chloroacetaldehyde:NAD+ oxidoreductase, EC 1.2.1.-, 1.2.1.3
   2-Chloroethanal + H2O + NAD <=> Chloroacetic acid + NADH + 2 H+  (cytosol)
   Genes: cdc:CD196_2070

3. rxn03790, EC 1.97.1.8
   PCE + H+ <=> TCE + Cl-  (cytosol)
   Genes: shal:SHALO_1495

4. rxn03792, EC 1.97.1.8
   TCE + H+ <=> cis-1,2-Dichloroethene + Cl-  (cytosol)
   Genes: shal:SHALO_1495

5. rxn03791, EC 1.97.1.8
   H+ + TCE <=> trans-1,2-Dichloroethene + Cl-  (cytosol)
   Genes: shal:SHALO_1495

6. cis-3-Chloro-2-propene-1-ol:NAD+ oxidoreductase, EC 1.1.1.1
   cis-3-Chloro-2-propene-1-ol + NAD <=> NADH + H+ + cis-3-Chloroallyl aldehyde  (cytosol)
   Genes: pdc:CDIF630_03250 or pdc:CDIF630_03291 or toc:Toce_0214 or pfu:PF0075 or cdf:CD630_03340

7. rxn06890, EC 1.2.1.3
   cis-3-Chloroallyl aldehyde + H2O => cis-3-Chloroacrylic acid + 3 H+  (cytosol)
   Genes: cdc:CD196_2070

8. Formaldehyde dehydrogenase, EC 1.2.1.46
   H2O + NAD + Formaldehyde <=> NADH + Formate + 2 H+  (cytosol)
   Genes: malk:MalAC0309_0109

Genes: mzi:HWN40_01995, metf:CFE53_03355, mig:Metig_1419, cdc:CD196_2070, shal:SHALO_1495, pdc:CDIF630_03250, pdc:CDIF630_03291, toc:Toce_0214, pfu:PF0075, cdf:CD630_03340, malk:MalAC0309_0109

Subsystem: Chloroalkane and chloroalkene degradation